pyrimidine deoxyribonucleotides dephosphorylation in an organism or community that the file does not name
Subsystem of YL27 (AGStecher/OMM12-Resource), a genome-scale metabolic model of an organism or community that the file does not name. It holds 15 reactions and 2 genes.

reaction | equation | compartment | EC | gene rule | PMID
NAD+ phosphohydrolase | H2O + NAD → 2 H+ + AMP + Nicotinamide ribonucleotide | cytosol | 3.6.1.23, 3.6.1.9, 3.6.1.19 | QQR08788_1 or QQR10395_1 | -
FAD nucleotidohydrolase | H2O + FAD → 2 H+ + AMP + FMN | cytosol | 3.6.1.23, 3.6.1.9, 3.6.1.19 | QQR08788_1 or QQR10395_1 | -
UDP-glucose glucophosphohydrolase | H2O + UDP-glucose → 2 H+ + UMP + Glucose-1-phosphate | cytosol | 3.6.1.23, 3.6.1.9, 3.6.1.19 | QQR08788_1 or QQR10395_1 | -
GTP diphosphohydrolase (diphosphate-forming) | H2O + GTP → 2 H+ + PPi + GMP | cytosol | 3.6.1.23, 3.6.1.9, 3.6.1.19 | QQR08788_1 or QQR10395_1 | -
3'-phosphoadenylyl-sulfate sulfohydrolase | H2O + 3-phosphoadenylylsulfate → 2 H+ + Adenosine 3-5-bisphosphate + Sulfate | cytosol | 3.6.1.23, 3.6.1.9, 3.6.1.19 | QQR08788_1 or QQR10395_1 | -
Uridine triphosphate pyrophosphohydrolase | H2O + UTP → 2 H+ + PPi + UMP | cytosol | 3.6.1.23, 3.6.1.9, 3.6.1.19 | QQR08788_1 or QQR10395_1 | -
Inosine 5'-triphosphate pyrophosphohydrolase | H2O + ITP → 2 H+ + PPi + IMP | cytosol | 3.6.1.23, 3.6.1.9, 3.6.1.19 | QQR08788_1 or QQR10395_1 | -
2'-Deoxyguanosine 5'-triphosphate diphosphohydrolase | H2O + dGTP → 2 H+ + PPi + dGMP | cytosol | 3.6.1.23, 3.6.1.9, 3.6.1.19 | QQR08788_1 or QQR10395_1 | -
dUTP nucleotidohydrolase | H2O + dUTP → 2 H+ + PPi + dUMP | cytosol | 3.6.1.23, 3.6.1.9, 3.6.1.19 | QQR08788_1 or QQR10395_1 | -
XTP pyrophosphohydrolase | H2O + XTP → 2 H+ + PPi + XMP | cytosol | 3.6.1.23, 3.6.1.9, 3.6.1.19 | QQR08788_1 or QQR10395_1 | -
Deamino-NAD+ nucleotidohydrolase | H2O + Deamido-NAD → 2 H+ + AMP + Nicotinate ribonucleotide | cytosol | 3.6.1.23, 3.6.1.9, 3.6.1.19 | QQR08788_1 or QQR10395_1 | -
Dephospho-CoA nucleotidohydrolase | H2O + Dephospho-CoA → 2 H+ + AMP + Phosphopantetheine | cytosol | 3.6.1.23, 3.6.1.9, 3.6.1.19 | QQR08788_1 or QQR10395_1 | -
2'-Deoxyinosine-5'-triphosphate pyrophosphohydrolase | H2O + dITP → 2 H+ + PPi + dIMP | cytosol | 3.6.1.23, 3.6.1.9, 3.6.1.19 | QQR08788_1 or QQR10395_1 | -
Dinucleotide nucleotidohydrolase | H2O + Dinucleotide → 2 Mononucleotide | cytosol | 3.6.1.23, 3.6.1.9, 3.6.1.19 | QQR08788_1 or QQR10395_1 | -
inosine triphosphate pyrophosphatase | H2O + 6-Thioinosine-5'-triphosphate → H+ + PPi + 6-Thioinosine 5'-monophosphate | cytosol | 3.6.1.23, 3.6.1.9, 3.6.1.19 | QQR08788_1 or QQR10395_1 | -

Genes: QQR08788_1, QQR10395_1